One subsystem of AGORA2 Enterococcus faecalis B3042, a genome-scale metabolic model of Enterococcus faecalis B3042, version 2.01: 3 reactions and 2 genes.

- (S)-2-Acetolactate + H+ => (R)-Acetoin + CO2 in the cytosol. acetolactate decarboxylase (EC 4.1.1.5), encoded by SAE_RS11580. MetaNetX MNXR79588.
- (R)-Acetoin + CoA + NAD+ <=> Acetaldehyde + Acetyl-CoA + H+ + NADH in the cytosol. acetoin dehydrogenase complex (EC 2.3.1.190), no gene assigned. MetaNetX MNXR9077.
- ATP + Butyrate <=> ADP + Butanoyl phosphate in the cytosol. Butyrate kinase, reversible (EC 2.7.2.7), encoded by SAE_RS13735. MetaNetX MNXR6040.

Subsystem: Butanoate metabolism